Selenocompound metabolism in Gardnerella vaginalis
Subsystem of 2702.474 (emmamglass/bacterialvaginosis_interactions), a genome-scale metabolic model of Gardnerella vaginalis. It holds 4 reactions and 12 genes.
The model file names no subsystems; reactions are grouped by the subsystem or pathway that their identifiers have in BiGG, VMH, KEGG or MetaCyc, so a group may be only a fragment of its pathway.
Gene identifiers with a prefix, such as azt:TSH58p_03810, appear to be sequence matches in KEGG and can belong to other species.

1. ATP:selenate adenylyltransferase (rxn23129_c), EC 2.7.7.4
   Selenate + ATP ⇌ PPi + Adenylylselenate  (cytosol)
   Genes: azt:TSH58p_03810 or abq:ABAZ39_06030 or gak:X907_0578 or rpd:RPD_1153 or bsym:CIT39_26695 or pmob:HG718_01310

2. Hydrogen selenide:NADP+ oxidoreductase (rxn32752_c), EC 1.8.1.-, 1.8.1.9
   Selenite + 3 NADPH + 4 H+ ⇌ Selenide + 3 H2O + 3 NADP  (cytosol)
   Genes: tsm:ASU32_13775 or gva:HMPREF0424_0054 or sfu:Sfum_3874 or ffa:FFWV33_10370

3. methaneselenol:NADP+ oxidoreductase (rxn16213_c), EC 1.8.1.9
   Methylselenic acid + 2 NADPH + 3 H+ ⇌ Methaneselenol + 2 H2O + 2 NADP  (cytosol)
   Genes: tsm:ASU32_13775 or gva:HMPREF0424_0054 or sfu:Sfum_3874 or ffa:FFWV33_10370

4. 5-methyltetrahydropteroyltri-L-glutamate:L-selenohomocysteine Se-methyltransferase (rxn16206_c), EC 2.1.1.13, 2.1.1.14
   Selenohomocysteine + 5-Methyltetrahydropteroyltri-L-glutamate ⇌ Selenomethionine + Tetrahydropteroyltri-L-glutamate  (cytosol)
   Genes: gva:HMPREF0424_0934 or daa:AKL17_2636

Genes: azt:TSH58p_03810, abq:ABAZ39_06030, gak:X907_0578, rpd:RPD_1153, bsym:CIT39_26695, pmob:HG718_01310, tsm:ASU32_13775, gva:HMPREF0424_0054, sfu:Sfum_3874, ffa:FFWV33_10370, gva:HMPREF0424_0934, daa:AKL17_2636